One subsystem of E. coli iJR904 (bioasp/meneco-pp), a genome-scale metabolic model of an organism or community that the file does not name: 91 reactions.
The model file names no subsystems; reactions are grouped by the subsystem or pathway that their identifiers have in BiGG, VMH, KEGG or MetaCyc, so a group may be only a fragment of its pathway.

1. 2',3'-cyclic-nucleotide phosphodiesterase (UMP) (periplasm), EC 3.1.4.16
   2',3'-Cyclic UMP + H2O → 3 UMP C9H11N2O9P + H+  (periplasm)

2. 2',3'-cyclic-nucleotide phosphodiesterase (CMP) (periplasm), EC 3.1.4.16
   2',3'-Cyclic CMP + H2O → 3 CMP C9H12N3O8P + H+  (periplasm)

3. 3'-nucleotidase (CMP) (periplasm), EC 3.1.3.6
   3 CMP C9H12N3O8P + H2O → Phosphate + Cytidine  (periplasm)

4. 2',3'-cyclic-nucleotide phosphodiesterase (AMP) (periplasm), EC 3.1.4.16
   2',3'-Cyclic AMP + H2O → 3 AMP C10H12N5O7P + H+  (periplasm)

5. 3'-nucleotidase (AMP) (periplasm), EC 3.1.3.6
   3 AMP C10H12N5O7P + H2O → Adenosine + Phosphate  (periplasm)

6. 2',3'-cyclic-nucleotide phosphodiesterase (GMP) (periplasm), EC 3.1.4.16
   2',3'-Cyclic GMP + H2O → Guanosine 3 phosphate C10H12N5O8P + H+  (periplasm)

7. Adenylate kinase, EC 2.7.4.3
   AMP C10H12N5O7P + ATP C10H12N5O13P3 ⇌ 2 ADP C10H12N5O10P2  (cytosol)

8. Adentylate kinase (GTP), EC 2.7.4.10, 2.7.4.4
   AMP C10H12N5O7P + GTP C10H12N5O14P3 ⇌ ADP C10H12N5O10P2 + GDP C10H12N5O11P2  (cytosol)

9. Adenylate cyclase, EC 4.6.1.1
   ATP C10H12N5O13P3 → CAMP C10H11N5O6P + Diphosphate  (cytosol)

10. ADPribose diphosphatase, EC 3.6.1.13
   ADPribose C15H21N5O14P2 + H2O → 2 H+ + Alpha-D-Ribose 5-phosphate + AMP C10H12N5O7P  (cytosol)

11. AMP nucleosidase, EC 3.2.2.4
   AMP C10H12N5O7P + H2O → Alpha-D-Ribose 5-phosphate + Adenine  (cytosol)

12. Adenine deaminase, EC 3.5.4.2
   Adenine + H+ + H2O → Hypoxanthine + Ammonium  (cytosol)

13. Purine-nucleoside phosphorylase (Inosine), EC 2.4.2.1, 2.4.2.15
   Inosine + Phosphate ⇌ Hypoxanthine + Alpha-D-Ribose 1-phosphate  (cytosol)

14. Purine-nucleoside phosphorylase (Deoxyinosine), EC 2.4.2.1, 2.4.2.4
   Deoxyinosine + Phosphate ⇌ Hypoxanthine + 2-Deoxy-D-ribose 1-phosphate  (cytosol)

15. Deoxyuridine phosphorylase, EC 2.4.2.1, 2.4.2.2, 2.4.2.3
   Deoxyuridine + Phosphate ⇌ Uracil + 2-Deoxy-D-ribose 1-phosphate  (cytosol)

16. Purine-nucleoside phosphorylase (Deoxyadenosine), EC 2.4.2.1
   dad-2 + Phosphate ⇌ Adenine + 2-Deoxy-D-ribose 1-phosphate  (cytosol)

17. Adenine phosphoribosyltransferase, EC 2.4.2.7, 2.4.2.8
   Adenine + 5-Phospho-alpha-D-ribose 1-diphosphate → Diphosphate + AMP C10H12N5O7P  (cytosol)

18. Dihydrouracil dehydrogenase (NAD), EC 1.3.1.1
   5,6-dihydrouracil + Nicotinamide adenine dinucleotide ⇌ H+ + Uracil + Nicotinamide adenine dinucleotide - reduced  (cytosol)

19. Uracil phosphoribosyltransferase, EC 2.4.2.9
   5-Phospho-alpha-D-ribose 1-diphosphate + Uracil → UMP C9H11N2O9P + Diphosphate  (cytosol)

20. UMP kinase, EC 2.7.4.14, 2.7.4.22, 2.7.4.4
   ATP C10H12N5O13P3 + UMP C9H11N2O9P ⇌ ADP C10H12N5O10P2 + UDP C9H11N2O12P2  (cytosol)

21. Nucleoside-diphosphate kinase (ATP:UDP), EC 2.7.4.6
   ATP C10H12N5O13P3 + UDP C9H11N2O12P2 ⇌ ADP C10H12N5O10P2 + UTP C9H11N2O15P3  (cytosol)

22. Nucleoside triphosphate pyrophosphorylase (utp), EC 3.6.1.8, 3.6.1.9
   H2O + UTP C9H11N2O15P3 → H+ + UMP C9H11N2O9P + Diphosphate  (cytosol)

23. Ribonucleoside-triphosphate reductase (UTP) (flavodoxin)
   2 Flavodoxin reduced + 2 H+ + UTP C9H11N2O15P3 → 2 Flavodoxin semi oxidized + H2O + DUTP C9H11N2O14P3  (cytosol)

24. DUTP diphosphatase, EC 3.6.1.-, 3.6.1.23, 3.6.1.9
   DUTP C9H11N2O14P3 + H2O → DUMP C9H11N2O8P + H+ + Diphosphate  (cytosol)

25. 5'-nucleotidase (dUMP), EC 3.1.3.5, 3.1.3.89
   DUMP C9H11N2O8P + H2O → Phosphate + Deoxyuridine  (cytosol)

26. Deoxyuridine kinase (ATP:Deoxyuridine), EC 2.7.1.145, 2.7.1.21
   ATP C10H12N5O13P3 + Deoxyuridine → DUMP C9H11N2O8P + ADP C10H12N5O10P2 + H+  (cytosol)

27. Nucleoside-diphosphate kinase (ATP:dUDP), EC 2.7.4.6
   ATP C10H12N5O13P3 + DUDP C9H11N2O11P2 ⇌ ADP C10H12N5O10P2 + DUTP C9H11N2O14P3  (cytosol)

28. Ribonucleoside-diphosphate reductase (UDP) (glutaredoxin)
   Glutaredoxin (reduced) + UDP C9H11N2O12P2 → H2O + Glutaredoxin (oxidized) + DUDP C9H11N2O11P2  (cytosol)

29. Purine-nucleoside phosphorylase (Xanthosine), EC 2.4.2.-, 2.4.2.1
   Phosphate + Xanthosine ⇌ Alpha-D-Ribose 1-phosphate + Xanthine  (cytosol)

30. Xanthine dehydrogenase, EC 1.17.1.4
   H2O + Nicotinamide adenine dinucleotide + Xanthine → Urate C5H4N4O3 + H+ + Nicotinamide adenine dinucleotide - reduced  (cytosol)

31. Xanthine phosphoribosyltransferase, EC 2.4.2.22, 2.4.2.8
   5-Phospho-alpha-D-ribose 1-diphosphate + Xanthine → Diphosphate + Xanthosine 5'-phosphate  (cytosol)

32. Ap4A hydrolase, EC 3.6.1.41
   P1,P4-Bis(5'-adenosyl) tetraphosphate + H2O → 2 ADP C10H12N5O10P2 + 2 H+  (cytosol)

33. Ap5A hydrolase, EC 3.6.1.61
   P1,P5-Bis(5'-adenosyl) pentaphosphate + H2O → ATP C10H12N5O13P3 + ADP C10H12N5O10P2 + 2 H+  (cytosol)

34. ATP amine hydrolysis (spontaneous), EC 3.5.4.17, 3.5.4.18
   ATP C10H12N5O13P3 + H+ + H2O → ITP C10H11N4O14P3 + Ammonium  (cytosol)

35. Nucleoside-triphosphatase (ITP), EC 3.6.1, 3.6.1.5
   H2O + ITP C10H11N4O14P3 → H+ + Phosphate + IDP C10H11N4O11P2  (cytosol)

36. Cytosine deaminase, EC 3.5.4.1
   Cytosine + H+ + H2O → Ammonium + Uracil  (cytosol)

37. Gp4G hydrolase
   P1,P4-Bis(5'-guanosyl) tetraphosphate + H2O → 2 H+ + 2 GDP C10H12N5O11P2  (cytosol)

38. GTP amine hydrolysis (spontaneous)
   GTP C10H12N5O14P3 + H+ + H2O → XTP + Ammonium  (cytosol)

39. Nucleoside-triphosphatase (XTP), EC 3.6.1
   H2O + XTP → XDP + H+ + Phosphate  (cytosol)

40. Guanylate cyclase, EC 4.6.1.1, 4.6.1.2
   GTP C10H12N5O14P3 → 3',5'-Cyclic GMP + Diphosphate  (cytosol)

41. 3',5'-cyclic-nucleotide phosphodiesterase, EC 3.1.4.17, 3.1.4.35
   3',5'-Cyclic GMP + H2O → H+ + GMP C10H12N5O8P  (cytosol)

42. 5'-nucleotidase (GMP), EC 3.1.3.5
   GMP C10H12N5O8P + H2O → Guanosine + Phosphate  (cytosol)

43. Malonic semialdehyde reductase, EC 1.1.1.-, 1.1.1.298
   H+ + Malonate semialdehyde + Nicotinamide adenine dinucleotide phosphate - reduced → Nicotinamide adenine dinucleotide phosphate + 3-Hydroxypropanoate  (cytosol)

44. 5'-nucleotidase (XMP), EC 3.1.3.5
   H2O + Xanthosine 5'-phosphate → Xanthosine + Phosphate  (periplasm)

45. 5'-nucleotidase (IMP), EC 3.1.3.5, 3.1.3.99
   H2O + IMP C10H11N4O8P → Inosine + Phosphate  (periplasm)

46. 5'-nucleotidase (UMP), EC 3.1.3.5
   H2O + UMP C9H11N2O9P → Phosphate + Uridine  (periplasm)

47. 5'-nucleotidase (dCMP), EC 3.1.3.5, 3.1.3.89
   DCMP C9H12N3O7P + H2O → Phosphate + Deoxycytidine  (periplasm)

48. 5'-nucleotidase (CMP), EC 3.1.3.5, 3.1.3.91
   CMP C9H12N3O8P + H2O → Phosphate + Cytidine  (periplasm)

49. 5'-nucleotidase (dTMP), EC 3.1.3.35, 3.1.3.5, 3.1.3.89
   DTMP C10H13N2O8P + H2O → Thymidine C10H14N2O5 + Phosphate  (periplasm)

50. 5'-nucleotidase (dAMP), EC 3.1.3.5, 3.1.3.89
   DAMP C10H12N5O6P + H2O → Phosphate + dad-2  (periplasm)

51. 5'-nucleotidase (AMP), EC 3.1.3.5
   AMP C10H12N5O7P + H2O → Adenosine + Phosphate  (cytosol)

52. Adenosine deaminase, EC 3.5.4.4
   Adenosine + H+ + H2O → Inosine + Ammonium  (cytosol)

53. Inosine hydrolase, EC 3.2.2.1, 3.2.2.2, 3.2.2.8
   H2O + Inosine → Hypoxanthine + rib-D  (cytosol)

54. Insosine kinase, EC 2.7.1.73
   ATP C10H12N5O13P3 + Inosine → IMP C10H11N4O8P + ADP C10H12N5O10P2 + H+  (cytosol)

55. 5'-nucleotidase (IMP), EC 3.1.3.5, 3.1.3.99
   H2O + IMP C10H11N4O8P → Inosine + Phosphate  (cytosol)

56. Adenosine kinase, EC 2.7.1.20, 2.7.1.74
   Adenosine + ATP C10H12N5O13P3 → ADP C10H12N5O10P2 + H+ + AMP C10H12N5O7P  (cytosol)

57. 5'-nucleotidase (AMP), EC 3.1.3.5
   AMP C10H12N5O7P + H2O → Adenosine + Phosphate  (periplasm)

58. 5'-nucleotidase (dGMP), EC 3.1.3.5, 3.1.3.89
   DGMP C10H12N5O7P + H2O → Phosphate + Deoxyguanosine  (periplasm)

59. 5'-nucleotidase (GMP), EC 3.1.3.5
   GMP C10H12N5O8P + H2O → Guanosine + Phosphate  (periplasm)

60. Nucleoside-triphosphatase (GTP), EC 3.6.1.15, 3.6.1.5, 3.6.5.1
   GTP C10H12N5O14P3 + H2O → H+ + Phosphate + GDP C10H12N5O11P2  (cytosol)

61. Nucleoside triphosphate pyrophosphorylase (gtp), EC 3.6.1.-, 3.6.1.8, 3.6.1.9
   GTP C10H12N5O14P3 + H2O → H+ + GMP C10H12N5O8P + Diphosphate  (cytosol)

62. Nucleoside triphosphate tripolyhydrolase
   GTP C10H12N5O14P3 + H2O → Guanosine + Inorganic triphosphate  (cytosol)

63. Ribonucleoside-diphosphate reductase (ADP) (glutaredoxin)
   ADP C10H12N5O10P2 + Glutaredoxin (reduced) → H2O + DADP C10H12N5O9P2 + Glutaredoxin (oxidized)  (cytosol)

64. Nucleoside-diphosphate kinase (ATP:dADP), EC 2.7.4.6
   ATP C10H12N5O13P3 + DADP C10H12N5O9P2 ⇌ ADP C10H12N5O10P2 + DATP C10H12N5O12P3  (cytosol)

65. DATP amine hydrolysis (spontaneous)
   DATP C10H12N5O12P3 + H+ + H2O → DITP(4-) + Ammonium  (cytosol)

66. Nucleoside-triphosphatase (dITP)
   DITP(4-) + H2O → DIDP; 2'-deoxyinosine-5'-diphosphate(3-) + H+ + Phosphate  (cytosol)

67. Nucleoside triphosphate pyrophosphorylase (ditp), EC 3.6.1.-, 3.6.1.66
   DITP(4-) + H2O → H+ + DIMP C10H12N4O7P + Diphosphate  (cytosol)

68. 5'-nucleotidase (dIMP)
   DIMP C10H12N4O7P + H2O → Deoxyinosine + Phosphate  (cytosol)

69. Nucleoside triphosphate pyrophosphorylase (datp), EC 3.6.1.19, 3.6.1.9
   DATP C10H12N5O12P3 + H2O → H+ + DAMP C10H12N5O6P + Diphosphate  (cytosol)

70. 5'-nucleotidase (dAMP), EC 3.1.3.5, 3.1.3.89
   DAMP C10H12N5O6P + H2O → Phosphate + dad-2  (cytosol)

71. Deoxyadenosine deaminase, EC 3.5.4.4
   dad-2 + H+ + H2O → Deoxyinosine + Ammonium  (cytosol)

72. Ribonucleoside-diphosphate reductase (GDP) (glutaredoxin)
   GDP C10H12N5O11P2 + Glutaredoxin (reduced) → H2O + DGDP C10H12N5O10P2 + Glutaredoxin (oxidized)  (cytosol)

73. Nucleoside-diphosphate kinase (ATP:dGDP), EC 2.7.4.6
   ATP C10H12N5O13P3 + DGDP C10H12N5O10P2 ⇌ ADP C10H12N5O10P2 + DGTP C10H12N5O13P3  (cytosol)

74. Nucleoside triphosphate tripolyhydrolase, EC 3.1.5.1
   DGTP C10H12N5O13P3 + H2O → Deoxyguanosine + Inorganic triphosphate  (cytosol)

75. Ribonucleoside-triphosphate reductase (GTP) (flavodoxin)
   2 Flavodoxin reduced + GTP C10H12N5O14P3 + 2 H+ → 2 Flavodoxin semi oxidized + H2O + DGTP C10H12N5O13P3  (cytosol)

76. Peroxyureidoacrylate hydrolase, EC 3.5.1.110
   H2O + Ureidoacrylate peracid → H+ + Carbamate + Peroxyaminoacrylate  (cytosol)

77. Peroxyaminoacrylate reductase
   Nicotinamide adenine dinucleotide - reduced + Peroxyaminoacrylate → H2O + 3-Aminoacrylate + Nicotinamide adenine dinucleotide  (cytosol)

78. Cytidine kinase (GTP), EC 2.7.1.213, 2.7.1.48
   Cytidine + GTP C10H12N5O14P3 → H+ + CMP C9H12N3O8P + GDP C10H12N5O11P2  (cytosol)

79. Cytidylate kinase (CMP), EC 2.7.4.14, 2.7.4.25
   ATP C10H12N5O13P3 + CMP C9H12N3O8P ⇌ ADP C10H12N5O10P2 + CDP C9H12N3O11P2  (cytosol)

80. Nucleoside-diphosphate kinase (ATP:CDP), EC 2.7.4.6
   ATP C10H12N5O13P3 + CDP C9H12N3O11P2 ⇌ ADP C10H12N5O10P2 + CTP C9H12N3O14P3  (cytosol)

81. Nucleoside-triphosphatase (CTP), EC 3.6.1.15, 3.6.1.5
   CTP C9H12N3O14P3 + H2O → H+ + Phosphate + CDP C9H12N3O11P2  (cytosol)

82. Ribonucleoside-diphosphate reductase (CDP), EC 1.17.4.1
   CDP C9H12N3O11P2 + Reduced thioredoxin → DCDP C9H12N3O10P2 + H2O + Oxidized thioredoxin  (cytosol)

83. Cytidylate kinase (dCMP), EC 2.7.4.13, 2.7.4.14, 2.7.4.25
   ATP C10H12N5O13P3 + DCMP C9H12N3O7P ⇌ ADP C10H12N5O10P2 + DCDP C9H12N3O10P2  (cytosol)

84. Nucleoside-diphosphate kinase (ATP:dCDP), EC 2.7.4.6
   ATP C10H12N5O13P3 + DCDP C9H12N3O10P2 ⇌ ADP C10H12N5O10P2 + DCTP C9H12N3O13P3  (cytosol)

85. Nucleoside triphosphate pyrophosphorylase (dctp), EC 3.6.1.12, 3.6.1.65, 3.6.1.9
   DCTP C9H12N3O13P3 + H2O → H+ + Diphosphate + DCMP C9H12N3O7P  (cytosol)

86. 5'-nucleotidase (dCMP), EC 3.1.3.5, 3.1.3.89
   DCMP C9H12N3O7P + H2O → Deoxycytidine + Phosphate  (cytosol)

87. Deoxycytidine deaminase, EC 3.5.4.5
   Deoxycytidine + H+ + H2O → Ammonium + Deoxyuridine  (cytosol)

88. 5'-nucleotidase (CMP), EC 3.1.3.5, 3.1.3.91
   CMP C9H12N3O8P + H2O → Phosphate + Cytidine  (cytosol)

89. DTMP kinase, EC 2.7.4.12, 2.7.4.13, 2.7.4.9
   ATP C10H12N5O13P3 + DTMP C10H13N2O8P ⇌ ADP C10H12N5O10P2 + DTDP C10H13N2O11P2  (cytosol)

90. Nucleoside-diphosphate kinase (ATP:dTDP), EC 2.7.4.6
   ATP C10H12N5O13P3 + DTDP C10H13N2O11P2 ⇌ ADP C10H12N5O10P2 + DTTP C10H13N2O14P3  (cytosol)

91. Nucleoside triphosphate pyrophosphorylase (dttp), EC 3.6.1.19, 3.6.1.9
   DTTP C10H13N2O14P3 + H2O → H+ + DTMP C10H13N2O8P + Diphosphate  (cytosol)

Subsystem: Nucleotide Salvage Pathway